Cardiolipin Biosynthesis CL(i-12:0/i-16:0/a-25:0/i-15:0) (SMP0052453, PW053361)

Organism: Homo sapiens
Category: Disease

Summary:
Cardiolipin (CL) is an important component of the inner mitochondrial membrane where it constitutes about 20% of the total lipid composition. It is essential for the optimal function of numerous enzymes that are involved in mitochondrial energy metabolism. (Wikipedia) Cardiolipin biosynthesis occurs mainly in the mitochondria, but there also exists an alternative synthesis route for CDP-diacylglycerol that takes place in the endoplasmic reticulum. This second route may supplement this pathway. All membrane-localized enzymes are coloured dark green in the image. First, dihydroxyacetone phosphate (or glycerone phosphate) from glycolysis is used by the cytosolic enzyme glycerol-3-phosphate dehydrogenase [NAD(+)] to synthesize sn-glycerol 3-phosphate. Second, the mitochondrial outer membrane enzyme glycerol-3-phosphate acyltransferase esterifies an acyl-group to the sn-1 position of sn-glycerol 3-phosphate to form 1-acyl-sn-glycerol 3-phosphate (lysophosphatidic acid or LPA). Third, the enzyme 1-acyl-sn-glycerol-3-phosphate acyltransferase converts LPA into phosphatidic acid (PA or 1,2-diacyl-sn-glycerol 3-phosphate) by esterifying an acyl-group to the sn-2 position of the glycerol backbone. PA is then transferred to the inner mitochondrial membrane to continue cardiolipin synthesis. Fourth, magnesium-dependent phosphatidate cytidylyltransferase catalyzes the conversion of PA into CDP-diacylglycerol. Fifth, CDP-diacylglycerol--glycerol-3-phosphate 3-phosphatidyltransferase synthesizes phosphatidylglycerophosphate (PGP). Sixth, phosphatidylglycerophosphatase and protein-tyrosine phosphatase dephosphorylates PGP to form phosphatidylglycerol (PG). Last, cardiolipin synthase catalyzes the synthesis of cardiolipin by transferring a phosphatidyl group from a second CDP-diacylglycerol to PG. It requires a divalent metal cation cofactor. Newly synthesized cardiolipins undergo remodeling, a process carried out by the enzyme tafazzin. A mutated tafazzin gene disrupts this post-synthetic remodeling and causes Barth syndrome (BTHS), an X-linked human disease (PMID: 16973164). BTHS patients seem to lack acyl specificity and consequently, many potential cardiolipin species can exist (PMID: 16226238).

Steps:
1. NADH + Dihydroxyacetone phosphate + Hydrogen Ion => NAD + Glycerol 3-phosphate; enzyme: Glycerol-3-phosphate dehydrogenase [NAD(+)], cytoplasmic (GPD1)
2. Isododecanoyl-CoA + Glycerol 3-phosphate => Coenzyme A + LPA(i-12:0/0:0); enzyme: Glycerol-3-phosphate acyltransferase 1, mitochondrial (GPAM)
3. LPA(i-12:0/0:0) + Isohexadecanoyl-CoA => Coenzyme A + PA(i-12:0/i-16:0); enzyme: 1-acyl-sn-glycerol-3-phosphate acyltransferase epsilon (AGPAT5)
4. Cytidine triphosphate + PA(i-12:0/i-16:0) => CDP-DG(i-12:0/i-16:0) + Pyrophosphate; enzyme: Phosphatidate cytidylyltransferase 2 (CDS2); EC 2.7.7.41
5. CDP-DG(i-12:0/i-16:0) + Glycerol 3-phosphate => Cytidine monophosphate + PGP(i-12:0/i-16:0); enzyme: CDP-diacylglycerol--glycerol-3-phosphate 3-phosphatidyltransferase, mitochondrial (PGS1); EC 2.7.8.5
6. Water + PGP(i-12:0/i-16:0) => PG(i-12:0/i-16:0) + Phosphate; enzyme: Phosphatidylglycerophosphatase and protein-tyrosine phosphatase 1 (PTPMT1)
7. CDP-DG(a-25:0/i-15:0) + PG(i-12:0/i-16:0) => Cytidine monophosphate + CL(i-12:0/i-16:0/a-25:0/i-15:0); enzyme: Cardiolipin synthase (CRLS1)

Linked pathways:
Glycolysis via Dihydroxyacetone phosphate

Proteins:
Phosphatidate cytidylyltransferase 2 (CDS2, O95674); Cardiolipin synthase (CRLS1, Q9UJA2); CDP-diacylglycerol--glycerol-3-phosphate 3-phosphatidyltransferase, mitochondrial (PGS1, Q32NB8); Glycerol-3-phosphate acyltransferase 1, mitochondrial (GPAM, Q9HCL2); Glycerol-3-phosphate dehydrogenase [NAD(+)], cytoplasmic (GPD1, P21695); Phosphatidylglycerophosphatase and protein-tyrosine phosphatase 1 (PTPMT1, Q8WUK0); 1-acyl-sn-glycerol-3-phosphate acyltransferase epsilon (AGPAT5, Q9NUQ2)

Metabolites:
CDP-DG(a-25:0/i-15:0); CDP-DG(i-12:0/i-16:0); CL(i-12:0/i-16:0/a-25:0/i-15:0); Coenzyme A; Cytidine monophosphate; Cytidine triphosphate; Dihydroxyacetone phosphate; Glycerol 3-phosphate; Hydrogen Ion; Isododecanoyl-CoA; Isohexadecanoyl-CoA; LPA(i-12:0/0:0); NAD; NADH; PA(i-12:0/i-16:0); PG(i-12:0/i-16:0); PGP(i-12:0/i-16:0); Phosphate; Pyrophosphate; Water

References:
PMID 16678169, PMID 21173190, PMID 22409430, PMID 18238778, PMID 16460752, PMID 24549054, PMID 7772607, PMID 14702039, PMID 17974005